AGORA2 Bifidobacterium animalis lactis Bi 07: Vitamin B6 metabolism
Organism: Bifidobacterium animalis lactis Bi 07
6 reactions and 6 genes.

- Glyceraldehyde 3-phosphate + L-glutamine + D-ribulose 5-phosphate(2-) => L-glutamate + 3 H2O + H+ + phosphate + Pyridoxal 5-phosphate in the cytosol. Pyridoxine biosynthesis glutamine amidotransferase (EC 2.4.2.-), encoded by 742729.5.peg.1405 or 742729.5.peg.1406.
- L-glutamate + 2-Oxo-3-hydroxy-4-phosphobutanoate <=> 2-Oxoglutarate + O-Phospho-4-hydroxy-L-threonine in the cytosol. O-Phospho-4-hydroxy-L-threonine:2-oxoglutarate aminotransferase (EC 2.6.1.52), encoded by 742729.3.455.peg.
- H2O + O-Phospho-4-hydroxy-L-threonine => 4-Hydroxy-L-threonine + phosphate in the cytosol. 4-Hydroxy-L-threonine synthase (EC 4.2.3.1), encoded by 742729.5.peg.752.
- ATP + Pyridoxamine => ADP + H+ + Pyridoxamine 5-phosphate in the cytosol. Pyridoxamine Kinase (EC 2.7.1.35), encoded by 742729.5.peg.1070.
- ATP + Pyridoxal => ADP + H+ + Pyridoxal 5-phosphate in the cytosol. Pyridoxal Kinase (EC 2.7.1.35), encoded by 742729.3.1053_11.peg.
- ATP + Pyridoxine => ADP + H+ + Pyridoxine 5-phosphate in the cytosol. Pyridoxine Kinase (EC 2.7.1.35), encoded by 742729.5.peg.1070.

Genes: 742729.5.peg.752, 742729.3.455.peg, 742729.5.peg.1405, 742729.5.peg.1406, 742729.5.peg.1070, 742729.3.1053_11.peg